Methionine Metabolism in Bacillus subtilis subsp. subtilis str. 168
Subsystem of NeH1_transposed_filled_constrained (YahyaFarooqi/AntiGEM), a genome-scale metabolic model of Bacillus subtilis subsp. subtilis str. 168. It holds 7 reactions and 6 genes.
The model file names no subsystems; reactions are grouped by the subsystem or pathway that their identifiers have in BiGG, VMH, KEGG or MetaCyc, so a group may be only a fragment of its pathway.

reaction | equation | compartment | EC | gene rule | PMID
Cytosine 5 methyltransferase | S-Adenosyl-L-methionine + Cytosine ⇌ 5-Methylcytosine + S-Adenosyl-L-homocysteine + H+ | cytosol | 2.1.1.37 | mtbP | -
Homoserine O-succinyltransferase | L-Homoserine + Succinyl-CoA ⇌ CoA + O-Succinyl-L-homoserine | cytosol | 2.3.1.46 | metAA | -
O succinylhomoserine lyase  H2S | Hydrogen sulfide + O-Succinyl-L-homoserine → L-Homocysteine + Succinate | cytosol | 2.5.1.48, 2.5.1.- | metI | -
Cystathionine beta synthase | L-Homocysteine + L-Serine → L-Cystathionine + H2O | cytosol | 4.2.1.22 | mccA | -
Cystathionine g lyase | L-Cystathionine + H2O → 2-Oxobutanoate + L-Cysteine + Ammonium | cytosol | 4.4.1.1 | mccB | -
Methionine synthase | 5-Methyltetrahydrofolate + L-Homocysteine → H+ + L-Methionine + 5,6,7,8-Tetrahydrofolate | cytosol | 2.1.1.13 | metE | -
O succinylhomoserine lyase  elimination   reversible | H2O + O-Succinyl-L-homoserine → 2-Oxobutanoate + H+ + Ammonium + Succinate | cytosol | 4.2.99.9, 2.5.1.48 | metI | -